Isoquinoline alkaloid biosynthesis in Chlamydophila felis (strain Fe/C-56)
Subsystem of Path2Models BMID000000140847, a genome-scale metabolic model of Chlamydophila felis (strain Fe/C-56). It holds 2 reactions and 1 gene.
The model assigns no subsystems; reactions are grouped by the KEGG pathway of their KEGG reaction, so a group may be only a fragment of its pathway. Arrows are two-way because the pipeline did not curate directions.

- 2-oxoglutarate + L-tyrosine zwitterion <=> 3-(4-hydroxyphenyl)pyruvate + L-glutamate in the intracellular. L-tyrosine:2-oxoglutarate aminotransferase (EC 2.6.1.1, 2.6.1.5, 2.6.1.57, 2.6.1.9), encoded by CF1001. KEGG R00734.
- H(+) + H2O + dioxygen + L-tyrosine zwitterion <=> H(+) + NH4(+) + 3-(4-hydroxyphenyl)pyruvate + hydrogen peroxide in the intracellular. L-Tyrosine:oxygen oxidoreductase (deaminating) (EC 1.4.3.2), encoded by CF1001. KEGG R00729.